One subsystem of gh2_transposed_filled_constrained (YahyaFarooqi/AntiGEM), a genome-scale metabolic model of Bacillus subtilis subsp. subtilis str. 168: 4 reactions and 6 genes.
The model file names no subsystems; reactions are grouped by the subsystem or pathway that their identifiers have in BiGG, VMH, KEGG or MetaCyc, so a group may be only a fragment of its pathway.

- L-Alanine <-> D-Alanine in the cytosol. Alanine racemase (EC 5.1.1.1), encoded by alrA [BSU04640].
- 2-Oxoglutarate + L-Alanine <-> L-Glutamate + Pyruvate in the cytosol. L-alanine transaminase (EC 2.6.1.2), encoded by yugH [BSU31400].
- 2-Oxoglutarate + L-Aspartate <-> L-Glutamate + Oxaloacetate in the cytosol. Aspartate transaminase (EC 2.6.1.1), encoded by aspB [BSU22370].
- L-Aspartate + ATP + L-Glutamine + H2O -> AMP + L-Asparagine + L-Glutamate + H+ + Diphosphate in the cytosol. Asparagine synthase (glutamine-hydrolysing) (EC 6.3.5.4), encoded by asnB [BSU30540] or asnO [BSU10790] or asnH [BSU39920].

Genes: alrA, yugH, asnB, asnO, asnH, aspB

Subsystem: Alanine and Aspartate Metabolism